Cardiolipin Biosynthesis CL(22:5(4Z,7Z,10Z,13Z,16Z)/20:2(11Z,14Z)/20:2(11Z,14Z)/20:4(5Z,8Z,11Z,14Z)) (SMP0713620)

Organism: Rattus norvegicus
Category: Metabolite Pathway / Metabolic

Description:
Cardiolipin (CL) is an important component of the inner mitochondrial membrane where it constitutes about 20% of the total lipid composition. It is essential for the optimal function of numerous enzymes that are involved in mitochondrial energy metabolism (Wikipedia). Cardiolipin biosynthesis occurs mainly in the mitochondria, but there also exists an alternative synthesis route for CDP-diacylglycerol that takes place in the endoplasmic reticulum. This second route may supplement this pathway. All membrane-localized enzymes are coloured dark green in the image. First, dihydroxyacetone phosphate (or glycerone phosphate) from glycolysis is used by the cytosolic enzyme glycerol-3-phosphate dehydrogenase [NAD(+)] to synthesize sn-glycerol 3-phosphate. Second, the mitochondrial outer membrane enzyme glycerol-3-phosphate acyltransferase esterifies an acyl-group to the sn-1 position of sn-glycerol 3-phosphate to form 1-acyl-sn-glycerol 3-phosphate (lysophosphatidic acid or LPA). Third, the enzyme 1-acyl-sn-glycerol-3-phosphate acyltransferase converts LPA into phosphatidic acid (PA or 1,2-diacyl-sn-glycerol 3-phosphate) by esterifying an acyl-group to the sn-2 position of the glycerol backbone. PA is then transferred to the inner mitochondrial membrane to continue cardiolipin synthesis. Fourth, magnesium-dependent phosphatidate cytidylyltransferase catalyzes the conversion of PA into CDP-diacylglycerol. Fifth, CDP-diacylglycerol--glycerol-3-phosphate 3-phosphatidyltransferase synthesizes phosphatidylglycerophosphate (PGP). Sixth, phosphatidylglycerophosphatase and protein-tyrosine phosphatase dephosphorylates PGP to form phosphatidylglycerol (PG). Last, cardiolipin synthase catalyzes the synthesis of cardiolipin by transferring a phosphatidyl group from a second CDP-diacylglycerol to PG. It requires a divalent metal cation cofactor.

References:
PMID 15057822, PMID 22673903, PMID 15489334, PMID 15632090